One subsystem of AGORA2 Salmonella enterica subsp enterica serovar Enteritidis str 648901 16 16, a genome-scale metabolic model of Salmonella enterica subsp enterica serovar Enteritidis str 648901 16 16, version 2.01: 16 reactions and 21 genes.

reaction | equation | compartment | EC | gene rule | PMID
ATP:2-deoxy-5-hydroxymethylcytidine-5-diphosphate phosphotransferase | 2-Deoxy-5-hydroxymethylcytidine-5-diphosphate + ATP <=> 2-Deoxy-5-hydroxymethylcytidine-5-triphosphate + ADP | cytosol | - | WP_000963846.1 | -
Cytosine Deaminase | cytosine + H2O + H+ => Ammonium + uracil | cytosol | 3.5.4.1 | SEEE1616_RS41740 or WP_001180689.1 | -
Pyrimidine-Nucleoside Phosphorylase (Uracil) | phosphate + Uridine <=> alpha-D-Ribose 1-phosphate + uracil | cytosol | 2.4.2.2, 2.4.2.3 | WP_000045169.1 or SEEE1616_RS34000 | -
dCTP aminohydrolase (dUMP-forming) | dCTP + 2 H2O => dUMP + Ammonium + Diphosphate | cytosol | - | WP_000553526.1 or SEEE1616_RS37995 | -
5-Nucleotidase (dUMP) | dUMP + H2O => Deoxyuridine + phosphate | cytosol | 3.1.3.5, 3.1.3.89 | (SEEE1616_RS31790 or SEEE1616_RS47990 or SEEE1616_RS40990 or SEEE1616_RS27245) or SEEE1616_RS37325 | -
Dihydropyrimidinase (5, 6-Dihydrouracil) | 5,6-dihydrouracil + H2O => N-carbamoyl-beta-alaninate + H+ | cytosol | 3.5.2.2 | SEEE1616_RS46650 | -
Dihydropyrimidinase (Dihydrothymine) | 5,6-dihydrothymine + H2O => 3-Ureidoisobutyrate + H+ | cytosol | 3.5.2.2 | SEEE1616_RS46650 | -
DUTP Diphosphatase | dUTP + H2O => dUMP + H+ + Diphosphate | cytosol | 3.6.1.-, 3.6.1.23, 3.6.1.9 | (SEEE1616_RS30240 or WP_000976078.1) or (WP_001281933.1 or SEEE1616_RS35955 or WP_001520197.1) | -
5-Methylcytosine aminohydrolase | 5-Methylcytosine + H2O + H+ => Ammonium + Thymine | cytosol | 3.5.4.1 | SEEE1616_RS41740 or WP_001180689.1 | -
Thymidine Phosphorylase | phosphate + Thymidine <=> 2-Deoxy-D-ribose 1-phosphate + Thymine | cytosol | 2.4.2.2, 2.4.2.4 | SEEE1616_RS41290 or WP_000477838.1 | -
5-Nucleotidase (UMP) | H2O + UMP => phosphate + Uridine | cytosol | 3.1.3.5 | SEEE1616_RS31790 or SEEE1616_RS40990 or SEEE1616_RS47990 or SEEE1616_RS27245 | -
5-Nucleotidase (dCMP) | dCMP + H2O => Deoxycytidine + phosphate | cytosol | 3.1.3.5, 3.1.3.89 | SEEE1616_RS31790 or SEEE1616_RS40990 or SEEE1616_RS47990 or SEEE1616_RS27245 | -
Deoxycytidine Deaminase | Deoxycytidine + H2O + H+ => Deoxyuridine + Ammonium | cytosol | 3.5.4.5 | (WP_000553526.1 or SEEE1616_RS37995) or SEEE1616_RS29235 | -
5-Nucleotidase (CMP) | CMP + H2O => Cytidine + phosphate | cytosol | 3.1.3.5, 3.1.3.91 | SEEE1616_RS27245 or SEEE1616_RS31790 or SEEE1616_RS40990 or SEEE1616_RS47990 | -
Cytidine Deaminase | Cytidine + H2O + H+ => Ammonium + Uridine | cytosol | 3.5.4.5 | (SEEE1616_RS37995 or WP_000553526.1) or SEEE1616_RS29235 | -
5-Nucleotidase (dTMP) | dTMP + H2O => phosphate + Thymidine | cytosol | 3.1.3.35, 3.1.3.5, 3.1.3.89 | SEEE1616_RS27245 or SEEE1616_RS47990 or SEEE1616_RS40990 or SEEE1616_RS31790 | -

Genes: WP_000963846.1, SEEE1616_RS41740, WP_001180689.1, SEEE1616_RS37995, WP_000553526.1, SEEE1616_RS29235, SEEE1616_RS46650, SEEE1616_RS30240, WP_000976078.1, WP_001281933.1, SEEE1616_RS35955, WP_001520197.1, SEEE1616_RS31790, SEEE1616_RS47990, SEEE1616_RS40990, SEEE1616_RS27245, SEEE1616_RS37325, WP_000045169.1, SEEE1616_RS34000, SEEE1616_RS41290, WP_000477838.1

Subsystem: Pyrimidine catabolism